One subsystem of Lactobacillus rhamnosus strain R19-3 (Tjmoutinho/Lactobacillus), a genome-scale metabolic model of Lacticaseibacillus rhamnosus: 10 reactions and 10 genes.
The model file names no subsystems; reactions are grouped by the subsystem or pathway that their identifiers have in BiGG, VMH, KEGG or MetaCyc, so a group may be only a fragment of its pathway.

- H2O + Glycerophosphocholine => H+ + Glycerol-3-phosphate + Choline in the cytosol. sn-Glycero-3-phosphocholine glycerophosphohydrolase (EC 3.1.4.2, 3.1.4.46), encoded by 47715_._137_._peg_._1193 or 47715_._137_._peg_._1250 or 47715_._137_._peg_._593.
- NADP + Glycerol-3-phosphate <=> NADPH + H+ + Glycerone-phosphate in the cytosol. sn-Glycerol-3-phosphate:NADP+ 2-oxidoreductase (EC 1.1.1.94), encoded by 47715_._137_._peg_._334 or 47715_._137_._peg_._334.
- NAD + Glycerol-3-phosphate <=> NADH + H+ + Glycerone-phosphate in the cytosol. sn-Glycerol-3-phosphate:NAD+ 2-oxidoreductase (EC 1.1.1.8, 1.1.1.94), encoded by 47715_._137_._peg_._334 or 47715_._137_._peg_._334.
- Glycerone-phosphate + Acyl-CoA <=> CoA + Acylglycerone phosphate in the cytosol. Acyl-CoA:glycerone-phosphate O-acyltransferase (EC 2.3.1.42), encoded by 47715_._137_._peg_._795.
- FAD + H+ + Glycerol-3-phosphate <=> Glycerone-phosphate + FADH2 in the cytosol. sn-Glycerol-3-phosphate:(acceptor) 2-oxidoreductase (EC 1.1.5.3, 1.1.99.5), encoded by 47715_._137_._peg_._1917 or 47715_._137_._peg_._728.
- H2O + Glycerophosphoethanolamine <=> H+ + Glycerol-3-phosphate + Aminoethanol in the cytosol. sn-Glycero-3-phosphoethanolamine glycerophosphohydrolase (EC 3.1.4.2, 3.1.4.46), encoded by 47715_._137_._peg_._1193 or 47715_._137_._peg_._1250 or 47715_._137_._peg_._593.
- CTP + Glycerol-3-phosphate => PPi + CDPglycerol in the cytosol. CTP:sn-glycerol-3-phosphate cytidylyltransferase (EC 2.7.7.39), no gene assigned.
- Aminoethanol <=> NH3 + Acetaldehyde in the cytosol. ethanolamine ammonia-lyase (acetaldehyde-forming) (EC 4.3.1.7), encoded by 47715_._137_._peg_._2033.
- ATP + Choline <=> ADP + H+ + Phosphocholine in the cytosol. ATP:choline phosphotransferase (EC 2.7.1.32), encoded by 47715_._137_._peg_._1048.
- CTP + Phosphoethanolamine <=> PPi + CDPethanolamine in the cytosol. CTP:ethanolamine-phosphate cytidylyltransferase (EC 2.7.7.14), encoded by 47715_._137_._peg_._860.

Subsystem: Glycerophospholipid metabolism